De Novo Triacylglycerol Biosynthesis TG(22:0/i-15:0/10:0) (PW143992)

Organism: Mus musculus
Category: Metabolic
Propagated by homology from PW037468

Description:
A triglyceride (TG, triacylglycerol, TAG, or triacylglyceride) is an ester derived from glycerol and three fatty acids. Triglycerides are the main constituents of body fat in humans and other animals, as well as vegetable fat. They are also present in the blood to enable the bidirectional transference of adipose fat and blood glucose from the liver, and are a major component of human skin oils. (Wikipedia) De novo biosynthesis of triglycerides is also known as the phosphatidic acid pathway, and it is mainly associated with the liver and adipose tissue. All membrane-localized enzymes are coloured dark green in the image. First, dihydroxyacetone phosphate (or glycerone phosphate) from glycolysis is used by the cytosolic enzyme glycerol-3-phosphate dehydrogenase [NAD(+)] to synthesize sn-glycerol 3-phosphate. Second, the mitochondrial outer membrane enzyme glycerol-3-phosphate acyltransferase esterifies an acyl-group to the sn-1 position of sn-glycerol 3-phosphate to form 1-acyl-sn-glycerol 3-phosphate (lysophosphatidic acid or LPA). The next three steps are localized to the endoplasmic reticulum membrane. The enzyme 1-acyl-sn-glycerol-3-phosphate acyltransferase converts LPA into phosphatidic acid (1,2-diacyl-sn-glycerol 3-phosphate) by esterifying an acyl-group to the sn-2 position of the glycerol backbone. Next, magnesium-dependent phosphatidate phosphatase catalyzes the conversion of phosphatidic acid into diacylglycerol. Last, the enzyme diacylglycerol O-acyltransferase synthesizes triacylglycerol from diacylglycerol and a fatty acyl-CoA.

Reactions among these elements:
1. Dihydroxyacetone phosphate + NADH => Glycerol 3-phosphate + NAD; catalysed by Glycerol-3-phosphate dehydrogenase [NAD(+)], cytoplasmic (Gpd1)
2. Docosanoyl-CoA + Glycerol 3-phosphate => Coenzyme A + LysoPA(22:0/0:0); catalysed by Glycerol-3-phosphate acyltransferase (Gpam)
3. LysoPA(22:0/0:0) + Isopentadecanoyl-CoA => Coenzyme A + PA(22:0/i-15:0); catalysed by 1-Acyl-sn-glycerol-3-phosphate acyltransferase (Agpat2)
4. PA(22:0/i-15:0) + Water => DG(22:0/i-15:0/0:0) + Phosphate; catalysed by Phosphatidate phosphatase (Lpin1)
5. DG(22:0/i-15:0/0:0) + Decanoyl-CoA => TG(22:0/i-15:0/10:0) + Coenzyme A; catalysed by Diacylglycerol O-acyltransferase

Proteins:
Glycerol-3-phosphate dehydrogenase [NAD(+)], cytoplasmic (Gpd1, P13707); Glycerol-3-phosphate dehydrogenase [NAD(+)], cytoplasmic (Gpd1, Q5DTS5); Glycerol-3-phosphate acyltransferase; 1-acyl-sn-glycerol-3-phosphate acyltransferase

Genes in the diagram:
Gpam, Agpat1, Lpin1, Dgat1

Metabolites:
Coenzyme A; Decanoyl-CoA; DG(22:0/i-15:0/0:0); Dihydroxyacetone phosphate; Docosanoyl-CoA; Glycerol 3-phosphate; Hydrogen Ion; Isopentadecanoyl-CoA; LysoPA(22:0/0:0); NAD; NADH; PA(22:0/i-15:0); Phosphate; TG(22:0/i-15:0/10:0); Water